SLIME reaction in Saccharomyces cerevisiae S288C (part 2 of 2)
Subsystem of Model Exported from COBRA Toolbox (hongzhonglu/yeast_GEM_multi_omics_analysis), a genome-scale metabolic model of Saccharomyces cerevisiae S288C. It holds 188 reactions.

94. triglyceride (1-18:1, 2-18:1, 3-18:0) [endoplasmic reticulum membrane] SLIME rxn
   triglyceride (1-18:1, 2-18:1, 3-18:0) => 0.887465 triglyceride backbone + 0.284483 C18:0 chain + 0.564934 C18:1 chain  (cytoplasm)
   Note: pseudo-reaction part of the SLIMEr formalism (PR #112); units in mg/gDWh

95. triglyceride (1-16:0, 2-16:1, 3-18:1) [endoplasmic reticulum membrane] SLIME rxn
   triglyceride (1-16:0, 2-16:1, 3-18:1) => 0.831358 triglyceride backbone + 0.256429 C16:0 chain + 0.254413 C16:1 chain + 0.282467 C18:1 chain  (cytoplasm)
   Note: pseudo-reaction part of the SLIMEr formalism (PR #112); units in mg/gDWh

96. triglyceride (1-16:0, 2-18:1, 3-18:1) [endoplasmic reticulum membrane] SLIME rxn
   triglyceride (1-16:0, 2-18:1, 3-18:1) => 0.859411 triglyceride backbone + 0.256429 C16:0 chain + 0.564934 C18:1 chain  (cytoplasm)
   Note: pseudo-reaction part of the SLIMEr formalism (PR #112); units in mg/gDWh

97. triglyceride (1-16:1, 2-16:1, 3-18:1) [endoplasmic reticulum membrane] SLIME rxn
   triglyceride (1-16:1, 2-16:1, 3-18:1) => 0.829342 triglyceride backbone + 0.508826 C16:1 chain + 0.282467 C18:1 chain  (cytoplasm)
   Note: pseudo-reaction part of the SLIMEr formalism (PR #112); units in mg/gDWh

98. triglyceride (1-16:1, 2-18:1, 3-18:1) [endoplasmic reticulum membrane] SLIME rxn
   triglyceride (1-16:1, 2-18:1, 3-18:1) => 0.857395 triglyceride backbone + 0.254413 C16:1 chain + 0.564934 C18:1 chain  (cytoplasm)
   Note: pseudo-reaction part of the SLIMEr formalism (PR #112); units in mg/gDWh

99. triglyceride (1-18:0, 2-16:1, 3-18:1) [endoplasmic reticulum membrane] SLIME rxn
   triglyceride (1-18:0, 2-16:1, 3-18:1) => 0.859411 triglyceride backbone + 0.254413 C16:1 chain + 0.284483 C18:0 chain + 0.282467 C18:1 chain  (cytoplasm)
   Note: pseudo-reaction part of the SLIMEr formalism (PR #112); units in mg/gDWh

100. triglyceride (1-18:0, 2-18:1, 3-18:1) [endoplasmic reticulum membrane] SLIME rxn
   triglyceride (1-18:0, 2-18:1, 3-18:1) => 0.887465 triglyceride backbone + 0.284483 C18:0 chain + 0.564934 C18:1 chain  (cytoplasm)
   Note: pseudo-reaction part of the SLIMEr formalism (PR #112); units in mg/gDWh

101. triglyceride (1-18:1, 2-16:1, 3-18:1) [endoplasmic reticulum membrane] SLIME rxn
   triglyceride (1-18:1, 2-16:1, 3-18:1) => 0.857395 triglyceride backbone + 0.254413 C16:1 chain + 0.564934 C18:1 chain  (cytoplasm)
   Note: pseudo-reaction part of the SLIMEr formalism (PR #112); units in mg/gDWh

102. triglyceride (1-18:1, 2-18:1, 3-18:1) [endoplasmic reticulum membrane] SLIME rxn
   triglyceride (1-18:1, 2-18:1, 3-18:1) => 0.885449 triglyceride backbone + 0.8474 C18:1 chain  (cytoplasm)
   Note: pseudo-reaction part of the SLIMEr formalism (PR #112); units in mg/gDWh

103. ceramide-1 (C24) [Golgi] SLIME rxn
   ceramide-1 (C24) => 0.652142 ceramide backbone + 0.284483 C18:0 chain + 0.368644 C24:0 chain  (cytoplasm)
   Note: pseudo-reaction part of the SLIMEr formalism (PR #112); units in mg/gDWh

104. ceramide-1 (C26) [Golgi] SLIME rxn
   ceramide-1 (C26) => 0.680196 ceramide backbone + 0.284483 C18:0 chain + 0.396698 C26:0 chain  (cytoplasm)
   Note: pseudo-reaction part of the SLIMEr formalism (PR #112); units in mg/gDWh

105. ceramide-2 (C24) [Golgi] SLIME rxn
   ceramide-2 (C24) => 0.668141 ceramide backbone + 0.284483 C18:0 chain + 0.368644 C24:0 chain  (cytoplasm)
   Note: pseudo-reaction part of the SLIMEr formalism (PR #112); units in mg/gDWh

106. ceramide-2 (C26) [Golgi] SLIME rxn
   ceramide-2 (C26) => 0.696195 ceramide backbone + 0.284483 C18:0 chain + 0.396698 C26:0 chain  (cytoplasm)
   Note: pseudo-reaction part of the SLIMEr formalism (PR #112); units in mg/gDWh

107. ceramide-2' (C24) [Golgi] SLIME rxn
   ceramide-2' (C24) => 0.668141 ceramide backbone + 0.284483 C18:0 chain + 0.368644 C24:0 chain  (cytoplasm)
   Note: pseudo-reaction part of the SLIMEr formalism (PR #112); units in mg/gDWh

108. ceramide-2' (C26) [Golgi] SLIME rxn
   ceramide-2' (C26) => 0.696195 ceramide backbone + 0.284483 C18:0 chain + 0.396698 C26:0 chain  (cytoplasm)
   Note: pseudo-reaction part of the SLIMEr formalism (PR #112); units in mg/gDWh

109. ceramide-3 (C24) [Golgi] SLIME rxn
   ceramide-3 (C24) => 0.684141 ceramide backbone + 0.284483 C18:0 chain + 0.368644 C24:0 chain  (cytoplasm)
   Note: pseudo-reaction part of the SLIMEr formalism (PR #112); units in mg/gDWh

110. ceramide-3 (C26) [Golgi] SLIME rxn
   ceramide-3 (C26) => 0.712194 ceramide backbone + 0.284483 C18:0 chain + 0.396698 C26:0 chain  (cytoplasm)
   Note: pseudo-reaction part of the SLIMEr formalism (PR #112); units in mg/gDWh

111. ceramide-4 (C24) [Golgi] SLIME rxn
   ceramide-4 (C24) => 0.70014 ceramide backbone + 0.284483 C18:0 chain + 0.368644 C24:0 chain  (cytoplasm)
   Note: pseudo-reaction part of the SLIMEr formalism (PR #112); units in mg/gDWh

112. ceramide-4 (C26) [Golgi] SLIME rxn
   ceramide-4 (C26) => 0.728194 ceramide backbone + 0.284483 C18:0 chain + 0.396698 C26:0 chain  (cytoplasm)
   Note: pseudo-reaction part of the SLIMEr formalism (PR #112); units in mg/gDWh

113. phytosphingosine [endoplasmic reticulum] SLIME rxn
   phytosphingosine => 0.317513 long-chain base backbone + 0.284483 C18:0 chain  (cytoplasm)
   Note: pseudo-reaction part of the SLIMEr formalism (PR #112); units in mg/gDWh

114. phytosphingosine 1-phosphate [endoplasmic reticulum] SLIME rxn
   phytosphingosine 1-phosphate => 0.397493 long-chain base phosphate backbone + 0.284483 C18:0 chain  (cytoplasm)
   Note: pseudo-reaction part of the SLIMEr formalism (PR #112); units in mg/gDWh

115. sphinganine [endoplasmic reticulum] SLIME rxn
   sphinganine => 0.302521 long-chain base backbone + 0.284483 C18:0 chain  (cytoplasm)
   Note: pseudo-reaction part of the SLIMEr formalism (PR #112); units in mg/gDWh

116. sphinganine 1-phosphate [endoplasmic reticulum] SLIME rxn
   sphinganine 1-phosphate => 0.380485 long-chain base phosphate backbone + 0.284483 C18:0 chain  (cytoplasm)
   Note: pseudo-reaction part of the SLIMEr formalism (PR #112); units in mg/gDWh

117. phosphatidate (1-16:0, 2-16:1) [endoplasmic reticulum membrane] SLIME rxn
   phosphatidate (1-16:0, 2-16:1) => 0.64487 phosphatidate backbone + 0.256429 C16:0 chain + 0.254413 C16:1 chain  (cytoplasm)
   Note: pseudo-reaction part of the SLIMEr formalism (PR #112); units in mg/gDWh

118. phosphatidate (1-16:0, 2-18:1) [endoplasmic reticulum membrane] SLIME rxn
   phosphatidate (1-16:0, 2-18:1) => 0.67494 phosphatidate backbone + 0.256429 C16:0 chain + 0.282467 C18:1 chain  (cytoplasm)
   Note: pseudo-reaction part of the SLIMEr formalism (PR #112); units in mg/gDWh

119. phosphatidate (1-16:1, 2-16:1) [endoplasmic reticulum membrane] SLIME rxn
   phosphatidate (1-16:1, 2-16:1) => 0.64487 phosphatidate backbone + 0.508826 C16:1 chain  (cytoplasm)
   Note: pseudo-reaction part of the SLIMEr formalism (PR #112); units in mg/gDWh

120. phosphatidate (1-16:1, 2-18:1) [endoplasmic reticulum membrane] SLIME rxn
   phosphatidate (1-16:1, 2-18:1) => 0.672924 phosphatidate backbone + 0.254413 C16:1 chain + 0.282467 C18:1 chain  (cytoplasm)
   Note: pseudo-reaction part of the SLIMEr formalism (PR #112); units in mg/gDWh

121. phosphatidate (1-18:0, 2-16:1) [endoplasmic reticulum membrane] SLIME rxn
   phosphatidate (1-18:0, 2-16:1) => 0.67494 phosphatidate backbone + 0.254413 C16:1 chain + 0.284483 C18:0 chain  (cytoplasm)
   Note: pseudo-reaction part of the SLIMEr formalism (PR #112); units in mg/gDWh

122. phosphatidate (1-18:0, 2-18:1) [endoplasmic reticulum membrane] SLIME rxn
   phosphatidate (1-18:0, 2-18:1) => 0.702993 phosphatidate backbone + 0.284483 C18:0 chain + 0.282467 C18:1 chain  (cytoplasm)
   Note: pseudo-reaction part of the SLIMEr formalism (PR #112); units in mg/gDWh

123. phosphatidate (1-18:1, 2-16:1) [endoplasmic reticulum membrane] SLIME rxn
   phosphatidate (1-18:1, 2-16:1) => 0.672924 phosphatidate backbone + 0.254413 C16:1 chain + 0.282467 C18:1 chain  (cytoplasm)
   Note: pseudo-reaction part of the SLIMEr formalism (PR #112); units in mg/gDWh

124. phosphatidate (1-18:1, 2-18:1) [endoplasmic reticulum membrane] SLIME rxn
   phosphatidate (1-18:1, 2-18:1) => 0.700978 phosphatidate backbone + 0.564934 C18:1 chain  (cytoplasm)
   Note: pseudo-reaction part of the SLIMEr formalism (PR #112); units in mg/gDWh

125. diglyceride (1-16:0, 2-16:1) [endoplasmic reticulum membrane] SLIME rxn
   diglyceride (1-16:0, 2-16:1) => 0.568922 diglyceride backbone + 0.256429 C16:0 chain + 0.254413 C16:1 chain  (cytoplasm)
   Note: pseudo-reaction part of the SLIMEr formalism (PR #112); units in mg/gDWh

126. diglyceride (1-16:0, 2-18:1) [endoplasmic reticulum membrane] SLIME rxn
   diglyceride (1-16:0, 2-18:1) => 0.59496 diglyceride backbone + 0.256429 C16:0 chain + 0.282467 C18:1 chain  (cytoplasm)
   Note: pseudo-reaction part of the SLIMEr formalism (PR #112); units in mg/gDWh

127. diglyceride (1-16:1, 2-16:1) [endoplasmic reticulum membrane] SLIME rxn
   diglyceride (1-16:1, 2-16:1) => 0.56489 diglyceride backbone + 0.508826 C16:1 chain  (cytoplasm)
   Note: pseudo-reaction part of the SLIMEr formalism (PR #112); units in mg/gDWh

128. diglyceride (1-16:1, 2-18:1) [endoplasmic reticulum membrane] SLIME rxn
   diglyceride (1-16:1, 2-18:1) => 0.592944 diglyceride backbone + 0.254413 C16:1 chain + 0.282467 C18:1 chain  (cytoplasm)
   Note: pseudo-reaction part of the SLIMEr formalism (PR #112); units in mg/gDWh

129. diglyceride (1-18:0, 2-16:1) [endoplasmic reticulum membrane] SLIME rxn
   diglyceride (1-18:0, 2-16:1) => 0.59496 diglyceride backbone + 0.254413 C16:1 chain + 0.284483 C18:0 chain  (cytoplasm)
   Note: pseudo-reaction part of the SLIMEr formalism (PR #112); units in mg/gDWh

130. diglyceride (1-18:0, 2-18:1) [endoplasmic reticulum membrane] SLIME rxn
   diglyceride (1-18:0, 2-18:1) => 0.623014 diglyceride backbone + 0.284483 C18:0 chain + 0.282467 C18:1 chain  (cytoplasm)
   Note: pseudo-reaction part of the SLIMEr formalism (PR #112); units in mg/gDWh

131. diglyceride (1-18:1, 2-16:1) [endoplasmic reticulum membrane] SLIME rxn
   diglyceride (1-18:1, 2-16:1) => 0.592944 diglyceride backbone + 0.254413 C16:1 chain + 0.282467 C18:1 chain  (cytoplasm)
   Note: pseudo-reaction part of the SLIMEr formalism (PR #112); units in mg/gDWh

132. diglyceride (1-18:1, 2-18:1) [endoplasmic reticulum membrane] SLIME rxn
   diglyceride (1-18:1, 2-18:1) => 0.620998 diglyceride backbone + 0.564934 C18:1 chain  (cytoplasm)
   Note: pseudo-reaction part of the SLIMEr formalism (PR #112); units in mg/gDWh

133. sn-2-acyl-1-lysophosphatidylinositol (16:1) [endoplasmic reticulum membrane] SLIME rxn
   sn-2-acyl-1-lysophosphatidylinositol (16:1) => 0.564567 sn-2-acyl-1-lysophosphatidylinositol backbone + 0.254413 C16:1 chain  (cytoplasm)
   Note: pseudo-reaction part of the SLIMEr formalism (PR #112); units in mg/gDWh

134. sn-2-acyl-1-lysophosphatidylinositol (18:1) [endoplasmic reticulum membrane] SLIME rxn
   sn-2-acyl-1-lysophosphatidylinositol (18:1) => 0.592621 sn-2-acyl-1-lysophosphatidylinositol backbone + 0.282467 C18:1 chain  (cytoplasm)
   Note: pseudo-reaction part of the SLIMEr formalism (PR #112); units in mg/gDWh

135. phosphatidylglycerol (1-16:0, 2-16:1) [mitochondrial membrane] SLIME rxn
   phosphatidylglycerol (1-16:0, 2-16:1) => 0.720965 phosphatidylglycerol backbone + 0.256429 C16:0 chain + 0.254413 C16:1 chain  (cytoplasm)
   Note: pseudo-reaction part of the SLIMEr formalism (PR #112); units in mg/gDWh

136. phosphatidylglycerol (1-16:1, 2-16:1) [mitochondrial membrane] SLIME rxn
   phosphatidylglycerol (1-16:1, 2-16:1) => 0.71895 phosphatidylglycerol backbone + 0.508826 C16:1 chain  (cytoplasm)
   Note: pseudo-reaction part of the SLIMEr formalism (PR #112); units in mg/gDWh

137. phosphatidylglycerol (1-18:0, 2-16:1) [mitochondrial membrane] SLIME rxn
   phosphatidylglycerol (1-18:0, 2-16:1) => 0.749019 phosphatidylglycerol backbone + 0.254413 C16:1 chain + 0.284483 C18:0 chain  (cytoplasm)
   Note: pseudo-reaction part of the SLIMEr formalism (PR #112); units in mg/gDWh

138. phosphatidylglycerol (1-18:1, 2-16:1) [mitochondrial membrane] SLIME rxn
   phosphatidylglycerol (1-18:1, 2-16:1) => 0.747003 phosphatidylglycerol backbone + 0.254413 C16:1 chain + 0.282467 C18:1 chain  (cytoplasm)
   Note: pseudo-reaction part of the SLIMEr formalism (PR #112); units in mg/gDWh

139. phosphatidylglycerol (1-16:0, 2-18:1) [mitochondrial membrane] SLIME rxn
   phosphatidylglycerol (1-16:0, 2-18:1) => 0.749019 phosphatidylglycerol backbone + 0.256429 C16:0 chain + 0.282467 C18:1 chain  (cytoplasm)
   Note: pseudo-reaction part of the SLIMEr formalism (PR #112); units in mg/gDWh

140. phosphatidylglycerol (1-16:1, 2-18:1) [mitochondrial membrane] SLIME rxn
   phosphatidylglycerol (1-16:1, 2-18:1) => 0.747003 phosphatidylglycerol backbone + 0.254413 C16:1 chain + 0.282467 C18:1 chain  (cytoplasm)
   Note: pseudo-reaction part of the SLIMEr formalism (PR #112); units in mg/gDWh

141. cardiolipin (1-16:0, 2-16:1, 3-16:0, 4-16:1) [mitochondrial membrane] SLIME rxn
   cardiolipin (1-16:0, 2-16:1, 3-16:0, 4-16:1) => 1.35185 cardiolipin backbone + 0.512858 C16:0 chain + 0.508826 C16:1 chain  (cytoplasm)
   Note: pseudo-reaction part of the SLIMEr formalism (PR #112); units in mg/gDWh

142. cardiolipin (1-16:0, 2-16:1, 3-16:1, 4-16:1) [mitochondrial membrane] SLIME rxn
   cardiolipin (1-16:0, 2-16:1, 3-16:1, 4-16:1) => 1.34782 cardiolipin backbone + 0.256429 C16:0 chain + 0.763239 C16:1 chain  (cytoplasm)
   Note: pseudo-reaction part of the SLIMEr formalism (PR #112); units in mg/gDWh

143. cardiolipin (1-16:0, 2-16:1, 3-18:0, 4-16:1) [mitochondrial membrane] SLIME rxn
   cardiolipin (1-16:0, 2-16:1, 3-18:0, 4-16:1) => 1.37991 cardiolipin backbone + 0.256429 C16:0 chain + 0.508826 C16:1 chain + 0.284483 C18:0 chain  (cytoplasm)
   Note: pseudo-reaction part of the SLIMEr formalism (PR #112); units in mg/gDWh

144. cardiolipin (1-16:0, 2-16:1, 3-18:1, 4-16:1) [mitochondrial membrane] SLIME rxn
   cardiolipin (1-16:0, 2-16:1, 3-18:1, 4-16:1) => 1.37587 cardiolipin backbone + 0.256429 C16:0 chain + 0.508826 C16:1 chain + 0.282467 C18:1 chain  (cytoplasm)
   Note: pseudo-reaction part of the SLIMEr formalism (PR #112); units in mg/gDWh

145. cardiolipin (1-16:0, 2-16:1, 3-16:0, 4-18:1) [mitochondrial membrane] SLIME rxn
   cardiolipin (1-16:0, 2-16:1, 3-16:0, 4-18:1) => 1.37991 cardiolipin backbone + 0.512858 C16:0 chain + 0.254413 C16:1 chain + 0.282467 C18:1 chain  (cytoplasm)
   Note: pseudo-reaction part of the SLIMEr formalism (PR #112); units in mg/gDWh

146. cardiolipin (1-16:0, 2-16:1, 3-16:1, 4-18:1) [mitochondrial membrane] SLIME rxn
   cardiolipin (1-16:0, 2-16:1, 3-16:1, 4-18:1) => 1.37587 cardiolipin backbone + 0.256429 C16:0 chain + 0.508826 C16:1 chain + 0.282467 C18:1 chain  (cytoplasm)
   Note: pseudo-reaction part of the SLIMEr formalism (PR #112); units in mg/gDWh

147. cardiolipin (1-16:1, 2-16:1, 3-16:0, 4-16:1) [mitochondrial membrane] SLIME rxn
   cardiolipin (1-16:1, 2-16:1, 3-16:0, 4-16:1) => 1.34984 cardiolipin backbone + 0.256429 C16:0 chain + 0.763239 C16:1 chain  (cytoplasm)
   Note: pseudo-reaction part of the SLIMEr formalism (PR #112); units in mg/gDWh

148. cardiolipin (1-16:1, 2-16:1, 3-16:1, 4-16:1) [mitochondrial membrane] SLIME rxn
   cardiolipin (1-16:1, 2-16:1, 3-16:1, 4-16:1) => 1.3458 cardiolipin backbone + 1.01765 C16:1 chain  (cytoplasm)
   Note: pseudo-reaction part of the SLIMEr formalism (PR #112); units in mg/gDWh

149. cardiolipin (1-16:1, 2-16:1, 3-18:0, 4-16:1) [mitochondrial membrane] SLIME rxn
   cardiolipin (1-16:1, 2-16:1, 3-18:0, 4-16:1) => 1.37789 cardiolipin backbone + 0.763239 C16:1 chain + 0.284483 C18:0 chain  (cytoplasm)
   Note: pseudo-reaction part of the SLIMEr formalism (PR #112); units in mg/gDWh

150. cardiolipin (1-16:1, 2-16:1, 3-18:1, 4-16:1) [mitochondrial membrane] SLIME rxn
   cardiolipin (1-16:1, 2-16:1, 3-18:1, 4-16:1) => 1.37386 cardiolipin backbone + 0.763239 C16:1 chain + 0.282467 C18:1 chain  (cytoplasm)
   Note: pseudo-reaction part of the SLIMEr formalism (PR #112); units in mg/gDWh

151. cardiolipin (1-16:1, 2-16:1, 3-16:0, 4-18:1) [mitochondrial membrane] SLIME rxn
   cardiolipin (1-16:1, 2-16:1, 3-16:0, 4-18:1) => 1.37789 cardiolipin backbone + 0.256429 C16:0 chain + 0.508826 C16:1 chain + 0.282467 C18:1 chain  (cytoplasm)
   Note: pseudo-reaction part of the SLIMEr formalism (PR #112); units in mg/gDWh

152. cardiolipin (1-16:1, 2-16:1, 3-16:1, 4-18:1) [mitochondrial membrane] SLIME rxn
   cardiolipin (1-16:1, 2-16:1, 3-16:1, 4-18:1) => 1.37386 cardiolipin backbone + 0.763239 C16:1 chain + 0.282467 C18:1 chain  (cytoplasm)
   Note: pseudo-reaction part of the SLIMEr formalism (PR #112); units in mg/gDWh

153. cardiolipin (1-18:0, 2-16:1, 3-16:0, 4-16:1) [mitochondrial membrane] SLIME rxn
   cardiolipin (1-18:0, 2-16:1, 3-16:0, 4-16:1) => 1.37991 cardiolipin backbone + 0.256429 C16:0 chain + 0.508826 C16:1 chain + 0.284483 C18:0 chain  (cytoplasm)
   Note: pseudo-reaction part of the SLIMEr formalism (PR #112); units in mg/gDWh

154. cardiolipin (1-18:0, 2-16:1, 3-16:1, 4-16:1) [mitochondrial membrane] SLIME rxn
   cardiolipin (1-18:0, 2-16:1, 3-16:1, 4-16:1) => 1.37587 cardiolipin backbone + 0.763239 C16:1 chain + 0.284483 C18:0 chain  (cytoplasm)
   Note: pseudo-reaction part of the SLIMEr formalism (PR #112); units in mg/gDWh

155. cardiolipin (1-18:0, 2-16:1, 3-18:0, 4-16:1) [mitochondrial membrane] SLIME rxn
   cardiolipin (1-18:0, 2-16:1, 3-18:0, 4-16:1) => 1.40796 cardiolipin backbone + 0.508826 C16:1 chain + 0.568965 C18:0 chain  (cytoplasm)
   Note: pseudo-reaction part of the SLIMEr formalism (PR #112); units in mg/gDWh

156. cardiolipin (1-18:0, 2-16:1, 3-18:1, 4-16:1) [mitochondrial membrane] SLIME rxn
   cardiolipin (1-18:0, 2-16:1, 3-18:1, 4-16:1) => 1.40393 cardiolipin backbone + 0.508826 C16:1 chain + 0.284483 C18:0 chain + 0.282467 C18:1 chain  (cytoplasm)
   Note: pseudo-reaction part of the SLIMEr formalism (PR #112); units in mg/gDWh

157. cardiolipin (1-18:0, 2-16:1, 3-16:0, 4-18:1) [mitochondrial membrane] SLIME rxn
   cardiolipin (1-18:0, 2-16:1, 3-16:0, 4-18:1) => 1.40796 cardiolipin backbone + 0.256429 C16:0 chain + 0.254413 C16:1 chain + 0.284483 C18:0 chain + 0.282467 C18:1 chain  (cytoplasm)
   Note: pseudo-reaction part of the SLIMEr formalism (PR #112); units in mg/gDWh

158. cardiolipin (1-18:0, 2-16:1, 3-16:1, 4-18:1) [mitochondrial membrane] SLIME rxn
   cardiolipin (1-18:0, 2-16:1, 3-16:1, 4-18:1) => 1.40393 cardiolipin backbone + 0.508826 C16:1 chain + 0.284483 C18:0 chain + 0.282467 C18:1 chain  (cytoplasm)
   Note: pseudo-reaction part of the SLIMEr formalism (PR #112); units in mg/gDWh

159. cardiolipin (1-18:1, 2-16:1, 3-16:0, 4-16:1) [mitochondrial membrane] SLIME rxn
   cardiolipin (1-18:1, 2-16:1, 3-16:0, 4-16:1) => 1.37789 cardiolipin backbone + 0.256429 C16:0 chain + 0.508826 C16:1 chain + 0.282467 C18:1 chain  (cytoplasm)
   Note: pseudo-reaction part of the SLIMEr formalism (PR #112); units in mg/gDWh

160. cardiolipin (1-18:1, 2-16:1, 3-16:1, 4-16:1) [mitochondrial membrane] SLIME rxn
   cardiolipin (1-18:1, 2-16:1, 3-16:1, 4-16:1) => 1.37386 cardiolipin backbone + 0.763239 C16:1 chain + 0.282467 C18:1 chain  (cytoplasm)
   Note: pseudo-reaction part of the SLIMEr formalism (PR #112); units in mg/gDWh

161. cardiolipin (1-18:1, 2-16:1, 3-18:0, 4-16:1) [mitochondrial membrane] SLIME rxn
   cardiolipin (1-18:1, 2-16:1, 3-18:0, 4-16:1) => 1.40594 cardiolipin backbone + 0.508826 C16:1 chain + 0.284483 C18:0 chain + 0.282467 C18:1 chain  (cytoplasm)
   Note: pseudo-reaction part of the SLIMEr formalism (PR #112); units in mg/gDWh

162. cardiolipin (1-18:1, 2-16:1, 3-18:1, 4-16:1) [mitochondrial membrane] SLIME rxn
   cardiolipin (1-18:1, 2-16:1, 3-18:1, 4-16:1) => 1.40191 cardiolipin backbone + 0.508826 C16:1 chain + 0.564934 C18:1 chain  (cytoplasm)
   Note: pseudo-reaction part of the SLIMEr formalism (PR #112); units in mg/gDWh

163. cardiolipin (1-18:1, 2-16:1, 3-16:0, 4-18:1) [mitochondrial membrane] SLIME rxn
   cardiolipin (1-18:1, 2-16:1, 3-16:0, 4-18:1) => 1.40594 cardiolipin backbone + 0.256429 C16:0 chain + 0.254413 C16:1 chain + 0.564934 C18:1 chain  (cytoplasm)
   Note: pseudo-reaction part of the SLIMEr formalism (PR #112); units in mg/gDWh

164. cardiolipin (1-18:1, 2-16:1, 3-16:1, 4-18:1) [mitochondrial membrane] SLIME rxn
   cardiolipin (1-18:1, 2-16:1, 3-16:1, 4-18:1) => 1.40191 cardiolipin backbone + 0.508826 C16:1 chain + 0.564934 C18:1 chain  (cytoplasm)
   Note: pseudo-reaction part of the SLIMEr formalism (PR #112); units in mg/gDWh

165. cardiolipin (1-16:0, 2-18:1, 3-16:0, 4-16:1) [mitochondrial membrane] SLIME rxn
   cardiolipin (1-16:0, 2-18:1, 3-16:0, 4-16:1) => 1.37991 cardiolipin backbone + 0.512858 C16:0 chain + 0.254413 C16:1 chain + 0.282467 C18:1 chain  (cytoplasm)
   Note: pseudo-reaction part of the SLIMEr formalism (PR #112); units in mg/gDWh

166. cardiolipin (1-16:0, 2-18:1, 3-16:1, 4-16:1) [mitochondrial membrane] SLIME rxn
   cardiolipin (1-16:0, 2-18:1, 3-16:1, 4-16:1) => 1.37587 cardiolipin backbone + 0.256429 C16:0 chain + 0.508826 C16:1 chain + 0.282467 C18:1 chain  (cytoplasm)
   Note: pseudo-reaction part of the SLIMEr formalism (PR #112); units in mg/gDWh

167. cardiolipin (1-16:0, 2-18:1, 3-18:0, 4-16:1) [mitochondrial membrane] SLIME rxn
   cardiolipin (1-16:0, 2-18:1, 3-18:0, 4-16:1) => 1.40796 cardiolipin backbone + 0.256429 C16:0 chain + 0.254413 C16:1 chain + 0.284483 C18:0 chain + 0.282467 C18:1 chain  (cytoplasm)
   Note: pseudo-reaction part of the SLIMEr formalism (PR #112); units in mg/gDWh

168. cardiolipin (1-16:0, 2-18:1, 3-18:1, 4-16:1) [mitochondrial membrane] SLIME rxn
   cardiolipin (1-16:0, 2-18:1, 3-18:1, 4-16:1) => 1.40393 cardiolipin backbone + 0.256429 C16:0 chain + 0.254413 C16:1 chain + 0.564934 C18:1 chain  (cytoplasm)
   Note: pseudo-reaction part of the SLIMEr formalism (PR #112); units in mg/gDWh

169. cardiolipin (1-16:0, 2-18:1, 3-16:0, 4-18:1) [mitochondrial membrane] SLIME rxn
   cardiolipin (1-16:0, 2-18:1, 3-16:0, 4-18:1) => 1.40796 cardiolipin backbone + 0.512858 C16:0 chain + 0.564934 C18:1 chain  (cytoplasm)
   Note: pseudo-reaction part of the SLIMEr formalism (PR #112); units in mg/gDWh

170. cardiolipin (1-16:0, 2-18:1, 3-16:1, 4-18:1) [mitochondrial membrane] SLIME rxn
   cardiolipin (1-16:0, 2-18:1, 3-16:1, 4-18:1) => 1.40393 cardiolipin backbone + 0.256429 C16:0 chain + 0.254413 C16:1 chain + 0.564934 C18:1 chain  (cytoplasm)
   Note: pseudo-reaction part of the SLIMEr formalism (PR #112); units in mg/gDWh

171. cardiolipin (1-16:1, 2-18:1, 3-16:0, 4-16:1) [mitochondrial membrane] SLIME rxn
   cardiolipin (1-16:1, 2-18:1, 3-16:0, 4-16:1) => 1.37789 cardiolipin backbone + 0.256429 C16:0 chain + 0.508826 C16:1 chain + 0.282467 C18:1 chain  (cytoplasm)
   Note: pseudo-reaction part of the SLIMEr formalism (PR #112); units in mg/gDWh

172. cardiolipin (1-16:1, 2-18:1, 3-16:1, 4-16:1) [mitochondrial membrane] SLIME rxn
   cardiolipin (1-16:1, 2-18:1, 3-16:1, 4-16:1) => 1.37386 cardiolipin backbone + 0.763239 C16:1 chain + 0.282467 C18:1 chain  (cytoplasm)
   Note: pseudo-reaction part of the SLIMEr formalism (PR #112); units in mg/gDWh

173. cardiolipin (1-16:1, 2-18:1, 3-18:0, 4-16:1) [mitochondrial membrane] SLIME rxn
   cardiolipin (1-16:1, 2-18:1, 3-18:0, 4-16:1) => 1.40594 cardiolipin backbone + 0.508826 C16:1 chain + 0.284483 C18:0 chain + 0.282467 C18:1 chain  (cytoplasm)
   Note: pseudo-reaction part of the SLIMEr formalism (PR #112); units in mg/gDWh

174. cardiolipin (1-16:1, 2-18:1, 3-18:1, 4-16:1) [mitochondrial membrane] SLIME rxn
   cardiolipin (1-16:1, 2-18:1, 3-18:1, 4-16:1) => 1.40191 cardiolipin backbone + 0.508826 C16:1 chain + 0.564934 C18:1 chain  (cytoplasm)
   Note: pseudo-reaction part of the SLIMEr formalism (PR #112); units in mg/gDWh

175. cardiolipin (1-16:1, 2-18:1, 3-16:0, 4-18:1) [mitochondrial membrane] SLIME rxn
   cardiolipin (1-16:1, 2-18:1, 3-16:0, 4-18:1) => 1.40594 cardiolipin backbone + 0.256429 C16:0 chain + 0.254413 C16:1 chain + 0.564934 C18:1 chain  (cytoplasm)
   Note: pseudo-reaction part of the SLIMEr formalism (PR #112); units in mg/gDWh

176. cardiolipin (1-16:1, 2-18:1, 3-16:1, 4-18:1) [mitochondrial membrane] SLIME rxn
   cardiolipin (1-16:1, 2-18:1, 3-16:1, 4-18:1) => 1.40191 cardiolipin backbone + 0.508826 C16:1 chain + 0.564934 C18:1 chain  (cytoplasm)
   Note: pseudo-reaction part of the SLIMEr formalism (PR #112); units in mg/gDWh

177. cardiolipin (1-18:1, 2-18:1, 3-16:0, 4-16:1) [mitochondrial membrane] SLIME rxn
   cardiolipin (1-18:1, 2-18:1, 3-16:0, 4-16:1) => 1.40594 cardiolipin backbone + 0.256429 C16:0 chain + 0.254413 C16:1 chain + 0.564934 C18:1 chain  (cytoplasm)
   Note: pseudo-reaction part of the SLIMEr formalism (PR #112); units in mg/gDWh

178. cardiolipin (1-18:1, 2-18:1, 3-16:1, 4-16:1) [mitochondrial membrane] SLIME rxn
   cardiolipin (1-18:1, 2-18:1, 3-16:1, 4-16:1) => 1.40191 cardiolipin backbone + 0.508826 C16:1 chain + 0.564934 C18:1 chain  (cytoplasm)
   Note: pseudo-reaction part of the SLIMEr formalism (PR #112); units in mg/gDWh

179. cardiolipin (1-18:1, 2-18:1, 3-18:0, 4-16:1) [mitochondrial membrane] SLIME rxn
   cardiolipin (1-18:1, 2-18:1, 3-18:0, 4-16:1) => 1.434 cardiolipin backbone + 0.254413 C16:1 chain + 0.284483 C18:0 chain + 0.564934 C18:1 chain  (cytoplasm)
   Note: pseudo-reaction part of the SLIMEr formalism (PR #112); units in mg/gDWh

180. cardiolipin (1-18:1, 2-18:1, 3-18:1, 4-16:1) [mitochondrial membrane] SLIME rxn
   cardiolipin (1-18:1, 2-18:1, 3-18:1, 4-16:1) => 1.42997 cardiolipin backbone + 0.254413 C16:1 chain + 0.8474 C18:1 chain  (cytoplasm)
   Note: pseudo-reaction part of the SLIMEr formalism (PR #112); units in mg/gDWh

181. cardiolipin (1-18:1, 2-18:1, 3-16:0, 4-18:1) [mitochondrial membrane] SLIME rxn
   cardiolipin (1-18:1, 2-18:1, 3-16:0, 4-18:1) => 1.434 cardiolipin backbone + 0.256429 C16:0 chain + 0.8474 C18:1 chain  (cytoplasm)
   Note: pseudo-reaction part of the SLIMEr formalism (PR #112); units in mg/gDWh

182. cardiolipin (1-18:1, 2-18:1, 3-16:1, 4-18:1) [mitochondrial membrane] SLIME rxn
   cardiolipin (1-18:1, 2-18:1, 3-16:1, 4-18:1) => 1.42997 cardiolipin backbone + 0.254413 C16:1 chain + 0.8474 C18:1 chain  (cytoplasm)
   Note: pseudo-reaction part of the SLIMEr formalism (PR #112); units in mg/gDWh

183. cardiolipin (1-16:0, 2-16:1, 3-18:1, 4-18:1) [mitochondrial membrane] SLIME rxn
   cardiolipin (1-16:0, 2-16:1, 3-18:1, 4-18:1) => 1.40393 cardiolipin backbone + 0.256429 C16:0 chain + 0.254413 C16:1 chain + 0.564934 C18:1 chain  (cytoplasm)
   Note: pseudo-reaction part of the SLIMEr formalism (PR #112); units in mg/gDWh

184. cardiolipin (1-16:1, 2-16:1, 3-18:1, 4-18:1) [mitochondrial membrane] SLIME rxn
   cardiolipin (1-16:1, 2-16:1, 3-18:1, 4-18:1) => 1.40191 cardiolipin backbone + 0.508826 C16:1 chain + 0.564934 C18:1 chain  (cytoplasm)
   Note: pseudo-reaction part of the SLIMEr formalism (PR #112); units in mg/gDWh

185. cardiolipin (1-18:0, 2-16:1, 3-18:1, 4-18:1) [mitochondrial membrane] SLIME rxn
   cardiolipin (1-18:0, 2-16:1, 3-18:1, 4-18:1) => 1.43198 cardiolipin backbone + 0.254413 C16:1 chain + 0.284483 C18:0 chain + 0.564934 C18:1 chain  (cytoplasm)
   Note: pseudo-reaction part of the SLIMEr formalism (PR #112); units in mg/gDWh

186. cardiolipin (1-18:1, 2-16:1, 3-18:1, 4-18:1) [mitochondrial membrane] SLIME rxn
   cardiolipin (1-18:1, 2-16:1, 3-18:1, 4-18:1) => 1.42997 cardiolipin backbone + 0.254413 C16:1 chain + 0.8474 C18:1 chain  (cytoplasm)
   Note: pseudo-reaction part of the SLIMEr formalism (PR #112); units in mg/gDWh

187. cardiolipin (1-16:0, 2-18:1, 3-18:1, 4-18:1) [mitochondrial membrane] SLIME rxn
   cardiolipin (1-16:0, 2-18:1, 3-18:1, 4-18:1) => 1.43198 cardiolipin backbone + 0.256429 C16:0 chain + 0.8474 C18:1 chain  (cytoplasm)
   Note: pseudo-reaction part of the SLIMEr formalism (PR #112); units in mg/gDWh

188. cardiolipin (1-16:1, 2-18:1, 3-18:1, 4-18:1) [mitochondrial membrane] SLIME rxn
   cardiolipin (1-16:1, 2-18:1, 3-18:1, 4-18:1) => 1.42997 cardiolipin backbone + 0.254413 C16:1 chain + 0.8474 C18:1 chain  (cytoplasm)
   Note: pseudo-reaction part of the SLIMEr formalism (PR #112); units in mg/gDWh